One subsystem of AGORA2 Enterococcus faecalis E1, a genome-scale metabolic model of Enterococcus faecalis E1, version 2.01: 109 reactions and 6 genes.

1. 2-methylpropionyl-ACPmalonyl-[acyl-carrier-protein] C-acyltransferase (decarboxylating), EC 2.3.1.41
   2-methylpropionyl-ACP,isobutyryl-ACP + H+ + Malonyl-[acyl-carrier protein] -> 4-methyl-3-oxo-pentanoyl-ACP + acyl carrier protein + CO2  (cytosol)
   Genes: UO5_RS16380 and (UO5_RS16355 or UO5_RS05745)

2. 4-methyl-3-oxo-pentanoyl-ACPNADP+ oxidoreductase, EC 1.1.1.100
   4-methyl-3-oxo-pentanoyl-ACP + H+ + NADPH <-> 4-methyl-3-hydroxy-pentanoyl-ACP + NADP+  (cytosol)
   Genes: UO5_RS16360

3. 3-methylbutanoyl-ACPmalonyl-[acyl-carrier-protein] C-acyltransferase (decarboxylating), EC 2.3.1.41
   3-methylbutanoyl-ACP,isovaleryl-ACP + H+ + Malonyl-[acyl-carrier protein] -> 5-methyl-3-oxo-hexanoyl-ACP + acyl carrier protein + CO2  (cytosol)
   Genes: (UO5_RS05745 or UO5_RS16355) and UO5_RS16380

4. 5-methyl-3-oxo-hexanoyl-ACPNADP+ oxidoreductase, EC 1.1.1.100
   5-methyl-3-oxo-hexanoyl-ACP + H+ + NADPH <-> 5-methyl-3-hydroxy-hexanoyl-ACP + NADP+  (cytosol)
   Genes: UO5_RS16360

5. 5-methyl-3-hydroxy-hexanoyl-ACP hydro-lyase, EC 4.2.1.59
   5-methyl-3-hydroxy-hexanoyl-ACP -> 5-methyl-trans-hex-2-enoyl-ACP + H2O  (cytosol)

6. 5-methyl-trans-hex-2-enoyl-ACPNAD+ oxidoreductase (A-specific), EC 1.3.1.9
   5-methyl-trans-hex-2-enoyl-ACP + H+ + NADH -> 5-methyl-hexanoyl-ACP + NAD+  (cytosol)
   Genes: UO5_RS05740

7. 5-methyl-hexanoyl-ACPmalonyl-[acyl-carrier-protein] C-acyltransferase (decarboxylating), EC 2.3.1.41
   5-methyl-hexanoyl-ACP + H+ + Malonyl-[acyl-carrier protein] -> 7-methyl-3-oxo-octanoyl-ACP + acyl carrier protein + CO2  (cytosol)
   Genes: UO5_RS16380 and (UO5_RS16355 or UO5_RS05745)

8. 7-methyl-3-oxo-octanoyl-ACPNADP+ oxidoreductase, EC 1.1.1.100
   7-methyl-3-oxo-octanoyl-ACP + H+ + NADPH <-> 7-methyl-3-hydroxy-octanoyl-ACP + NADP+  (cytosol)
   Genes: UO5_RS16360

9. 7-methyl-3-hydroxy-octanoyl-ACP hydro-lyase, EC 4.2.1.59
   7-methyl-3-hydroxy-octanoyl-ACP -> 7-methyl-trans-oct-2-enoyl-ACP + H2O  (cytosol)

10. 7-methyl-trans-oct-2-enoyl-ACPNAD+ oxidoreductase (A-specific), EC 1.3.1.9
   7-methyl-trans-oct-2-enoyl-ACP + H+ + NADH -> 7-methyl-octanoyl-ACP + NAD+  (cytosol)
   Genes: UO5_RS05740

11. 7-methyl-octanoyl-ACPmalonyl-[acyl-carrier-protein] C-acyltransferase (decarboxylating), EC 2.3.1.41
   7-methyl-octanoyl-ACP + H+ + Malonyl-[acyl-carrier protein] -> 9-methyl-3-oxo-decanoyl-ACP + acyl carrier protein + CO2  (cytosol)
   Genes: UO5_RS16380 and (UO5_RS16355 or UO5_RS05745)

12. 9-methyl-3-oxo-decanoyl-ACPNADP+ oxidoreductase, EC 1.1.1.100
   9-methyl-3-oxo-decanoyl-ACP + H+ + NADPH <-> 9-methyl-3-hydroxy-decanoyl-ACP + NADP+  (cytosol)
   Genes: UO5_RS16360

13. 9-methyl-3-hydroxy-decanoyl-ACP hydro-lyase, EC 4.2.1.59
   9-methyl-3-hydroxy-decanoyl-ACP -> 9-methyl-trans-dec-2-enoyl-ACP + H2O  (cytosol)

14. 9-methyl-trans-dec-2-enoyl-ACPNAD+ oxidoreductase (A-specific), EC 1.3.1.9
   9-methyl-trans-dec-2-enoyl-ACP + H+ + NADH -> 9-methyl-decanoyl-ACP + NAD+  (cytosol)
   Genes: UO5_RS05740

15. 9-methyl-decanoyl-ACPmalonyl-[acyl-carrier-protein] C-acyltransferase (decarboxylating), EC 2.3.1.41
   9-methyl-decanoyl-ACP + H+ + Malonyl-[acyl-carrier protein] -> 11-methyl-3-oxo-dodecanoyl-ACP + acyl carrier protein + CO2  (cytosol)
   Genes: UO5_RS16380 and (UO5_RS16355 or UO5_RS05745)

16. 11-methyl-3-oxo-dodecanoyl-ACPNADP+ oxidoreductase, EC 1.1.1.100
   11-methyl-3-oxo-dodecanoyl-ACP + H+ + NADPH <-> 11-methyl-3-hydroxy-dodecanoyl-ACP + NADP+  (cytosol)
   Genes: UO5_RS16360

17. 11-methyl-3-hydroxy-dodecanoyl-ACP hydro-lyase, EC 4.2.1.59
   11-methyl-3-hydroxy-dodecanoyl-ACP -> 11-methyl-trans-dodec-2-enoyl-ACP + H2O  (cytosol)

18. 11-methyl-trans-dodec-2-enoyl-ACPNAD+ oxidoreductase (A-specific), EC 1.3.1.9
   11-methyl-trans-dodec-2-enoyl-ACP + H+ + NADH -> 11-methyl-dodecanoyl-ACP + NAD+  (cytosol)
   Genes: UO5_RS05740

19. 11-methyl-dodecanoyl-ACPmalonyl-[acyl-carrier-protein] C-acyltransferase (decarboxylating), EC 2.3.1.41
   11-methyl-dodecanoyl-ACP + H+ + Malonyl-[acyl-carrier protein] -> 13-methyl-3-oxo-tetra-decanoyl-ACP + acyl carrier protein + CO2  (cytosol)
   Genes: UO5_RS16380 and (UO5_RS05745 or UO5_RS16355)

20. 13-methyl-3-oxo-tetra-decanoyl-ACPNADP+ oxidoreductase, EC 1.1.1.100
   13-methyl-3-oxo-tetra-decanoyl-ACP + H+ + NADPH <-> 13-methyl-3-hydroxy-tetra-decanoyl-ACP + NADP+  (cytosol)
   Genes: UO5_RS16360

21. 13-methyl-3-hydroxy-tetra-decanoyl-ACP hydro-lyase, EC 4.2.1.59
   13-methyl-3-hydroxy-tetra-decanoyl-ACP -> 13-methyl-trans-tetra-dec-2-enoyl-ACP + H2O  (cytosol)

22. 13-methyl-trans-tetra-dec-2-enoyl-ACPNAD+ oxidoreductase (A-specific), EC 1.3.1.9
   13-methyl-trans-tetra-dec-2-enoyl-ACP + H+ + NADH -> 13-methyl-tetra-decanoyl-ACP + NAD+  (cytosol)
   Genes: UO5_RS05740

23. 13-methyl-tetra-decanoyl-ACPmalonyl-[acyl-carrier-protein] C-acyltransferase (decarboxylating), EC 2.3.1.41
   13-methyl-tetra-decanoyl-ACP + H+ + Malonyl-[acyl-carrier protein] -> 15-methyl-3-oxo-hexa-decanoyl-ACP + acyl carrier protein + CO2  (cytosol)
   Genes: UO5_RS16380 and (UO5_RS05745 or UO5_RS16355)

24. 15-methyl-3-oxo-hexa-decanoyl-ACPNADP+ oxidoreductase, EC 1.1.1.100
   15-methyl-3-oxo-hexa-decanoyl-ACP + H+ + NADPH <-> 15-methyl-3-hydroxy-hexa-decanoyl-ACP + NADP+  (cytosol)
   Genes: UO5_RS16360

25. 15-methyl-3-hydroxy-hexa-decanoyl-ACP hydro-lyase, EC 4.2.1.59
   15-methyl-3-hydroxy-hexa-decanoyl-ACP -> 15-methyl-trans-hexa-dec-2-enoyl-ACP + H2O  (cytosol)

26. 15-methyl-trans-hexa-dec-2-enoyl-ACPNAD+ oxidoreductase (A-specific), EC 1.3.1.9
   15-methyl-trans-hexa-dec-2-enoyl-ACP + H+ + NADH -> 15-methyl-hexa-decanoyl-ACP + NAD+  (cytosol)
   Genes: UO5_RS05740

27. 4-methyl-3-oxo-hexanoyl-ACPmalonyl-[acyl-carrier-protein] C-acyltransferase (decarboxylating), EC 2.3.1.41
   2-methylbutanoyl-ACP,2-methylbutyryl-ACP + H+ + Malonyl-[acyl-carrier protein] -> 4-methyl-3-oxo-hexanoyl-ACP + acyl carrier protein + CO2  (cytosol)
   Genes: (UO5_RS16355 or UO5_RS05745) and UO5_RS16380

28. 4-methyl-3-oxo-hexanoyl-ACPNADP+ oxidoreductase, EC 1.1.1.100
   4-methyl-3-oxo-hexanoyl-ACP + H+ + NADPH <-> 4-methyl-3-hydroxy-hexanoyl-ACP + NADP+  (cytosol)
   Genes: UO5_RS16360

29. 4-methyl-3-hydroxy-hexanoyl-ACP hydro-lyase, EC 4.2.1.59
   4-methyl-3-hydroxy-hexanoyl-ACP -> 4-methyl-trans-hex-2-enoyl-ACP + H2O  (cytosol)

30. 4-methyl-trans-hex-2-enoyl-ACPNAD+ oxidoreductase (A-specific), EC 1.3.1.9
   4-methyl-trans-hex-2-enoyl-ACP + H+ + NADH -> 4-methyl-hexanoyl-ACP + NAD+  (cytosol)
   Genes: UO5_RS05740

31. 4-methyl-hexanoyl-ACPmalonyl-[acyl-carrier-protein] C-acyltransferase (decarboxylating), EC 2.3.1.41
   4-methyl-hexanoyl-ACP + H+ + Malonyl-[acyl-carrier protein] -> 6-methyl-3-oxo-octanoyl-ACP + acyl carrier protein + CO2  (cytosol)
   Genes: UO5_RS16380 and (UO5_RS16355 or UO5_RS05745)

32. 6-methyl-3-oxo-octanoyl-ACPNADP+ oxidoreductase, EC 1.1.1.100
   6-methyl-3-oxo-octanoyl-ACP + H+ + NADPH <-> 6-methyl-3-hydroxy-octanoyl-ACP + NADP+  (cytosol)
   Genes: UO5_RS16360

33. 6-methyl-3-hydroxy-octanoyl-ACP hydro-lyase, EC 4.2.1.59
   6-methyl-3-hydroxy-octanoyl-ACP -> 6-methyl-trans-oct-2-enoyl-ACP + H2O  (cytosol)

34. 6-methyl-trans-oct-2-enoyl-ACPNAD+ oxidoreductase (A-specific), EC 1.3.1.9
   6-methyl-trans-oct-2-enoyl-ACP + H+ + NADH -> 6-methyl-octanoyl-ACP + NAD+  (cytosol)
   Genes: UO5_RS05740

35. 6-methyl-octanoyl-ACPmalonyl-[acyl-carrier-protein] C-acyltransferase (decarboxylating), EC 2.3.1.41
   6-methyl-octanoyl-ACP + H+ + Malonyl-[acyl-carrier protein] -> 8-methyl-3-oxo-decanoyl-ACP + acyl carrier protein + CO2  (cytosol)
   Genes: (UO5_RS05745 or UO5_RS16355) and UO5_RS16380

36. 8-methyl-3-oxo-decanoyl-ACPNADP+ oxidoreductase, EC 1.1.1.100
   8-methyl-3-oxo-decanoyl-ACP + H+ + NADPH <-> 8-methyl-3-hydroxy-decanoyl-ACP + NADP+  (cytosol)
   Genes: UO5_RS16360

37. 8-methyl-3-hydroxy-decanoyl-ACP hydro-lyase, EC 4.2.1.59
   8-methyl-3-hydroxy-decanoyl-ACP -> 8-methyl-trans-dec-2-enoyl-ACP + H2O  (cytosol)

38. 8-methyl-trans-dec-2-enoyl-ACPNAD+ oxidoreductase (A-specific), EC 1.3.1.9
   8-methyl-trans-dec-2-enoyl-ACP + H+ + NADH -> 8-methyl-decanoyl-ACP + NAD+  (cytosol)
   Genes: UO5_RS05740

39. 8-methyl-decanoyl-ACPmalonyl-[acyl-carrier-protein] C-acyltransferase (decarboxylating), EC 2.3.1.41
   8-methyl-decanoyl-ACP + H+ + Malonyl-[acyl-carrier protein] -> 10-methyl-3-oxo-dodecanoyl-ACP + acyl carrier protein + CO2  (cytosol)
   Genes: (UO5_RS16355 or UO5_RS05745) and UO5_RS16380

40. 10-methyl-3-oxo-dodecanoyl-ACPNADP+ oxidoreductase, EC 1.1.1.100
   10-methyl-3-oxo-dodecanoyl-ACP + H+ + NADPH <-> 10-methyl-3-hydroxy-dodecanoyl-ACP + NADP+  (cytosol)
   Genes: UO5_RS16360

41. 10-methyl-3-hydroxy-dodecanoyl-ACP hydro-lyase, EC 4.2.1.59
   10-methyl-3-hydroxy-dodecanoyl-ACP -> 10-methyl-trans-dodec-2-enoyl-ACP + H2O  (cytosol)

42. 10-methyl-trans-dodec-2-enoyl-ACPNAD+ oxidoreductase (A-specific), EC 1.3.1.9
   10-methyl-trans-dodec-2-enoyl-ACP + H+ + NADH -> 10-methyl-dodecanoyl-ACP + NAD+  (cytosol)
   Genes: UO5_RS05740

43. 10-methyl-dodecanoyl-ACPmalonyl-[acyl-carrier-protein] C-acyltransferase (decarboxylating), EC 2.3.1.41
   10-methyl-dodecanoyl-ACP + H+ + Malonyl-[acyl-carrier protein] -> 12-methyl-3-oxo-tetra-decanoyl-ACP + acyl carrier protein + CO2  (cytosol)
   Genes: (UO5_RS05745 or UO5_RS16355) and UO5_RS16380

44. 12-methyl-3-oxo-tetra-decanoyl-ACPNADP+ oxidoreductase, EC 1.1.1.100
   12-methyl-3-oxo-tetra-decanoyl-ACP + H+ + NADPH <-> 12-methyl-3-hydroxy-tetra-decanoyl-ACP + NADP+  (cytosol)
   Genes: UO5_RS16360

45. 12-methyl-3-hydroxy-tetra-decanoyl-ACP hydro-lyase, EC 4.2.1.59
   12-methyl-3-hydroxy-tetra-decanoyl-ACP -> 12-methyl-trans-tetra-dec-2-enoyl-ACP + H2O  (cytosol)

46. 12-methyl-trans-tetra-dec-2-enoyl-ACPNAD+ oxidoreductase (A-specific), EC 1.3.1.9
   12-methyl-trans-tetra-dec-2-enoyl-ACP + H+ + NADH -> 12-methyl-tetra-decanoyl-ACP + NAD+  (cytosol)
   Genes: UO5_RS05740

47. 12-methyl-tetra-decanoyl-ACPmalonyl-[acyl-carrier-protein] C-acyltransferase (decarboxylating), EC 2.3.1.41
   12-methyl-tetra-decanoyl-ACP + H+ + Malonyl-[acyl-carrier protein] -> 14-methyl-3-oxo-hexa-decanoyl-ACP + acyl carrier protein + CO2  (cytosol)
   Genes: UO5_RS16380 and (UO5_RS05745 or UO5_RS16355)

48. 14-methyl-3-oxo-hexa-decanoyl-ACPNADP+ oxidoreductase, EC 1.1.1.100
   14-methyl-3-oxo-hexa-decanoyl-ACP + H+ + NADPH <-> 14-methyl-3-hydroxy-hexa-decanoyl-ACP + NADP+  (cytosol)
   Genes: UO5_RS16360

49. 14-methyl-3-hydroxy-hexa-decanoyl-ACP hydro-lyase, EC 4.2.1.59
   14-methyl-3-hydroxy-hexa-decanoyl-ACP -> 14-methyl-trans-hexa-dec-2-enoyl-ACP + H2O  (cytosol)

50. 14-methyl-trans-hexa-dec-2-enoyl-ACPNAD+ oxidoreductase (A-specific), EC 1.3.1.9
   14-methyl-trans-hexa-dec-2-enoyl-ACP + H+ + NADH -> 14-methyl-hexa-decanoyl-ACP + NAD+  (cytosol)
   Genes: UO5_RS05740

51. 10-methyl-trans-undec-2-enoyl-ACPNAD+ oxidoreductase (A-specific), EC 1.3.1.9
   10-methyl-trans-undec-2-enoyl-ACP + H+ + NADH -> 10-methyl-undecanoyl-ACP + NAD+  (cytosol)
   Genes: UO5_RS05740

52. 10-methyl-undecanoyl-ACPmalonyl-[acyl-carrier-protein] C-acyltransferase (decarboxylating), EC 2.3.1.41
   10-methyl-undecanoyl-ACP + H+ + Malonyl-[acyl-carrier protein] -> 12-methyl-3-oxo-tridecanoyl-ACP + acyl carrier protein + CO2  (cytosol)
   Genes: (UO5_RS16355 or UO5_RS05745) and UO5_RS16380

53. 12-methyl-3-oxo-tridecanoyl-ACPNADP+ oxidoreductase, EC 1.1.1.100
   12-methyl-3-oxo-tridecanoyl-ACP + H+ + NADPH <-> 12-methyl-3-hydroxy-tridecanoyl-ACP + NADP+  (cytosol)
   Genes: UO5_RS16360

54. 12-methyl-trans-tridec-2-enoyl-ACPNAD+ oxidoreductase (A-specific), EC 1.3.1.9
   12-methyl-trans-tridec-2-enoyl-ACP + H+ + NADH -> 12-methyl-tridecanoyl-ACP + NAD+  (cytosol)
   Genes: UO5_RS05740

55. 12-methyl-tridecanoyl-ACPmalonyl-[acyl-carrier-protein] C-acyltransferase (decarboxylating), EC 2.3.1.41
   12-methyl-tridecanoyl-ACP + H+ + Malonyl-[acyl-carrier protein] -> 14-methyl-3-oxo-pentadecanoyl-ACP + acyl carrier protein + CO2  (cytosol)
   Genes: (UO5_RS05745 or UO5_RS16355) and UO5_RS16380

56. 14-methyl-3-oxo-pentadecanoyl-ACPNADP+ oxidoreductase, EC 1.1.1.100
   14-methyl-3-oxo-pentadecanoyl-ACP + H+ + NADPH <-> 14-methyl-3-hydroxy-pentadecanoyl-ACP + NADP+  (cytosol)
   Genes: UO5_RS16360

57. 14-methyl-trans-pentadec-2-enoyl-ACPNAD+ oxidoreductase (A-specific), EC 1.3.1.9
   14-methyl-trans-pentadec-2-enoyl-ACP + H+ + NADH -> 14-methyl-pentadecanoyl-ACP + NAD+  (cytosol)
   Genes: UO5_RS05740

58. 4-methyl-trans-pent-2-enoyl-ACPNAD+ oxidoreductase (A-specific), EC 1.3.1.9
   4-methyl-trans-pent-2-enoyl-ACP + H+ + NADH -> 4-methyl-pentanoyl-ACP + NAD+  (cytosol)
   Genes: UO5_RS05740

59. 4-methyl-pentanoyl-ACPmalonyl-[acyl-carrier-protein] C-acyltransferase (decarboxylating), EC 2.3.1.41
   4-methyl-pentanoyl-ACP + H+ + Malonyl-[acyl-carrier protein] -> 6-methyl-3-oxo-heptanoyl-ACP + acyl carrier protein + CO2  (cytosol)
   Genes: UO5_RS16380 and (UO5_RS05745 or UO5_RS16355)

60. 6-methyl-3-oxo-heptanoyl-ACPNADP+ oxidoreductase, EC 1.1.1.100
   6-methyl-3-oxo-heptanoyl-ACP + H+ + NADPH <-> 6-methyl-3-hydroxy-heptanoyl-ACP + NADP+  (cytosol)
   Genes: UO5_RS16360

61. 6-methyl-trans-hept-2-enoyl-ACPNAD+ oxidoreductase (A-specific), EC 1.3.1.9
   6-methyl-trans-hept-2-enoyl-ACP + H+ + NADH -> 6-methyl-heptanoyl-ACP + NAD+  (cytosol)
   Genes: UO5_RS05740

62. 6-methyl-heptanoyl-ACPmalonyl-[acyl-carrier-protein] C-acyltransferase (decarboxylating), EC 2.3.1.41
   6-methyl-heptanoyl-ACP + H+ + Malonyl-[acyl-carrier protein] -> 8-methyl-3-oxo-nonanoyl-ACP + acyl carrier protein + CO2  (cytosol)
   Genes: (UO5_RS05745 or UO5_RS16355) and UO5_RS16380

63. 8-methyl-3-oxo-nonanoyl-ACPNADP+ oxidoreductase, EC 1.1.1.100
   8-methyl-3-oxo-nonanoyl-ACP + H+ + NADPH <-> 8-methyl-3-hydroxy-nonanoyl-ACP + NADP+  (cytosol)
   Genes: UO5_RS16360

64. 8-methyl-trans-non-2-enoyl-ACPNAD+ oxidoreductase (A-specific), EC 1.3.1.9
   8-methyl-trans-non-2-enoyl-ACP + H+ + NADH -> 8-methyl-nonanoyl-ACP + NAD+  (cytosol)
   Genes: UO5_RS05740

65. 8-methyl-nonanoyl-ACPmalonyl-[acyl-carrier-protein] C-acyltransferase (decarboxylating), EC 2.3.1.41
   8-methyl-nonanoyl-ACP + H+ + Malonyl-[acyl-carrier protein] -> 10-methyl-3-oxo-undecanoyl-ACP + acyl carrier protein + CO2  (cytosol)
   Genes: (UO5_RS16355 or UO5_RS05745) and UO5_RS16380

66. 10-methyl-3-oxo-undecanoyl-ACPNADP+ oxidoreductase, EC 1.1.1.100
   10-methyl-3-oxo-undecanoyl-ACP + H+ + NADPH <-> 10-methyl-3-hydroxy-undecanoyl-ACP + NADP+  (cytosol)
   Genes: UO5_RS16360

67. Fatty-Acid- Coenzyme A Ligase (Tetradecanoate), EC 6.2.1.3
   ATP + CoA + tetradecanoate (n-C14:0) -> AMP + Diphosphate + Tetradecanoyl-CoA (n-C14:0CoA)  (cytosol)
   Genes: UO5_RS06280

68. C160 Fatty Acid Activation, EC 6.2.1.3
   ATP + CoA + Hexadecanoate (n-C16:0) -> AMP + Palmitoyl-CoA (n-C16:0CoA) + Diphosphate  (cytosol)
   Genes: UO5_RS06280

69. Fatty-Acid- Coenzyme A Ligase (Hexadecenoate)
   ATP + CoA + Hexadecenoate (n-C16:1) <-> AMP + Hexadecenoyl-CoA (n-C16:1CoA) + Diphosphate  (cytosol)
   Genes: UO5_RS06280

70. C180 Fatty Acid Activation, EC 6.2.1.3
   ATP + CoA + octadecanoate (n-C18:0) -> AMP + Diphosphate + Stearoyl-CoA (n-C18:0CoA)  (cytosol)
   Genes: UO5_RS06280

71. C181 Fatty Acid Activation, EC 6.2.1.3
   ATP + CoA + octadecenoate (n-C18:1) -> AMP + Octadecenoyl-CoA (n-C18:1CoA) + Diphosphate  (cytosol)
   Genes: UO5_RS06280

72. fatty-acid--CoA ligase (ANTEISO15), EC 6.2.1.3
   ATP + CoA + Fatty acid (Anteiso-C15:0) <-> fa4coa,Anteiso-C15:0 CoA Anteisopentadecanoyl-CoA + AMP + Diphosphate  (cytosol)
   Genes: UO5_RS06280

73. fatty-acid--CoA ligase (ANTEISO17), EC 6.2.1.3
   ATP + CoA + Fatty acid (Anteiso-C17:0) <-> fa12coa,Anteiso-C17:0 CoA Anteisoheptadecanoyl-CoA + AMP + Diphosphate  (cytosol)
   Genes: UO5_RS06280

74. fatty-acid--CoA ligase (ISO14), EC 6.2.1.3
   ATP + CoA + Fatty acid (Iso-C14:0) <-> AMP + fa1coa,Iso-C14:0 CoA Isotetradecanoyl-CoA + Diphosphate  (cytosol)
   Genes: UO5_RS06280

75. fatty-acid--CoA ligase (ISO15), EC 6.2.1.3
   ATP + CoA + Fatty acid (Iso-C15:0) <-> AMP + fa3coa,Iso-C15:0 CoA Isopentadecanoyl-CoA + Diphosphate  (cytosol)
   Genes: UO5_RS06280

76. fatty-acid--CoA ligase (ISO16), EC 6.2.1.3
   ATP + CoA + Fatty acid (iso-C16:0) <-> AMP + fa6coa,Iso-C16:0 CoA Isohexadecanoyl-CoA + Diphosphate  (cytosol)
   Genes: UO5_RS06280

77. fatty-acid--CoA ligase (ISO17), EC 6.2.1.3
   ATP + CoA + Fatty acid (Iso-C17:0) <-> AMP + fa11coa, Iso-C17:0 CoA Isoheptadecanoyl-CoA + Diphosphate  (cytosol)
   Genes: UO5_RS06280

78. beta-ketoacyl-ACP synthase, EC 2.3.1.41
   Acetyl-ACP + H+ + Malonyl-[acyl-carrier protein] -> acyl carrier protein + Acetoacetyl-ACP + CO2  (cytosol)
   Genes: UO5_RS16380 and (UO5_RS16355 or UO5_RS05745)

79. 3-oxoacyl-[acyl-carrier-protein] reductase (n-C4:0), EC 1.1.1.100
   Acetoacetyl-ACP + H+ + NADPH <-> (3R)-3-Hydroxyacyl-[acyl-carrier protein] + NADP+  (cytosol)
   Genes: UO5_RS16360

80. 3-hydroxyacyl-[acyl-carrier-protein] dehydratase (n-C4:0), EC 4.2.1.59
   (3R)-3-Hydroxyacyl-[acyl-carrier protein] -> But-2-enoyl-[acyl-carrier protein] + H2O  (cytosol)

81. enoyl-[acyl-carrier-protein] reductase (NADH) (n-C4:0), EC 1.3.1.9
   But-2-enoyl-[acyl-carrier protein] + H+ + NADH -> Butyryl-ACP (n-C4:0ACP) + NAD+  (cytosol)
   Genes: UO5_RS05740

82. 3-oxoacyl-[acyl-carrier-protein] synthase (n-C6:0), EC 2.3.1.41
   Butyryl-ACP (n-C4:0ACP) + H+ + Malonyl-[acyl-carrier protein] -> 3-Oxohexanoyl-[acyl-carrier protein] + acyl carrier protein + CO2  (cytosol)
   Genes: (UO5_RS16355 or UO5_RS05745) and UO5_RS16380

83. 3-oxoacyl-[acyl-carrier-protein] reductase (n-C6:0), EC 1.1.1.100
   3-Oxohexanoyl-[acyl-carrier protein] + H+ + NADPH <-> (R)-3-Hydroxyhexanoyl-[acyl-carrier protein] + NADP+  (cytosol)
   Genes: UO5_RS16360

84. 3-hydroxyacyl-[acyl-carrier-protein] dehydratase (n-C6:0), EC 4.2.1.59
   (R)-3-Hydroxyhexanoyl-[acyl-carrier protein] -> H2O + trans-Hex-2-enoyl-[acyl-carrier protein]  (cytosol)

85. enoyl-[acyl-carrier-protein] reductase (NADH) (n-C6:0), EC 1.3.1.9
   H+ + NADH + trans-Hex-2-enoyl-[acyl-carrier protein] -> Hexanoyl-ACP (n-C6:0ACP) + NAD+  (cytosol)
   Genes: UO5_RS05740

86. 3-oxoacyl-[acyl-carrier-protein] synthase (n-C8:0), EC 2.3.1.41
   H+ + Hexanoyl-ACP (n-C6:0ACP) + Malonyl-[acyl-carrier protein] -> 3-Oxooctanoyl-[acyl-carrier protein] + acyl carrier protein + CO2  (cytosol)
   Genes: UO5_RS16380 and (UO5_RS05745 or UO5_RS16355)

87. 3-oxoacyl-[acyl-carrier-protein] reductase (n-C8:0), EC 1.1.1.100
   3-Oxooctanoyl-[acyl-carrier protein] + H+ + NADPH <-> (R)-3-Hydroxyoctanoyl-[acyl-carrier protein] + NADP+  (cytosol)
   Genes: UO5_RS16360

88. 3-hydroxyacyl-[acyl-carrier-protein] dehydratase (n-C8:0), EC 4.2.1.59
   (R)-3-Hydroxyoctanoyl-[acyl-carrier protein] -> H2O + trans-Oct-2-enoyl-[acyl-carrier protein]  (cytosol)

89. enoyl-[acyl-carrier-protein] reductase (NADH) (n-C8:0), EC 1.3.1.9
   H+ + NADH + trans-Oct-2-enoyl-[acyl-carrier protein] -> NAD+ + Octanoyl-ACP (n-C8:0ACP)  (cytosol)
   Genes: UO5_RS05740

90. 3-oxoacyl-[acyl-carrier-protein] synthase (n-C10:0), EC 2.3.1.41
   H+ + Malonyl-[acyl-carrier protein] + Octanoyl-ACP (n-C8:0ACP) -> 3-Oxodecanoyl-[acyl-carrier protein] + acyl carrier protein + CO2  (cytosol)
   Genes: (UO5_RS16355 or UO5_RS05745) and UO5_RS16380

91. 3-oxoacyl-[acyl-carrier-protein] reductase (n-C10:0), EC 1.1.1.100
   3-Oxodecanoyl-[acyl-carrier protein] + H+ + NADPH <-> (R)-3-Hydroxydecanoyl-[acyl-carrier protein] + NADP+  (cytosol)
   Genes: UO5_RS16360

92. 3-hydroxyacyl-[acyl-carrier-protein] dehydratase (n-C10:0), EC 4.2.1.59
   (R)-3-Hydroxydecanoyl-[acyl-carrier protein] -> H2O + trans-Dec-2-enoyl-[acyl-carrier protein]  (cytosol)

93. enoyl-[acyl-carrier-protein] reductase (NADH) (n-C10:0), EC 1.3.1.9
   H+ + NADH + trans-Dec-2-enoyl-[acyl-carrier protein] -> Decanoyl-ACP (n-C10:0ACP) + NAD+  (cytosol)
   Genes: UO5_RS05740

94. 3-oxoacyl-[acyl-carrier-protein] synthase (n-C12:0), EC 2.3.1.41
   Decanoyl-ACP (n-C10:0ACP) + H+ + Malonyl-[acyl-carrier protein] -> 3-Oxododecanoyl-[acyl-carrier protein] + acyl carrier protein + CO2  (cytosol)
   Genes: UO5_RS16380 and (UO5_RS05745 or UO5_RS16355)

95. 3-oxoacyl-[acyl-carrier-protein] reductase (n-C12:0), EC 1.1.1.100
   3-Oxododecanoyl-[acyl-carrier protein] + H+ + NADPH <-> (R)-3-Hydroxydodecanoyl-[acyl-carrier protein] + NADP+  (cytosol)
   Genes: UO5_RS16360

96. 3-hydroxyacyl-[acyl-carrier-protein] dehydratase (n-C12:0), EC 4.2.1.59
   (R)-3-Hydroxydodecanoyl-[acyl-carrier protein] -> H2O + trans-Dodec-2-enoyl-[acyl-carrier protein]  (cytosol)

97. enoyl-[acyl-carrier-protein] reductase (NADH) (n-C12:0), EC 1.3.1.9
   H+ + NADH + trans-Dodec-2-enoyl-[acyl-carrier protein] -> Dodecanoyl-ACP (n-C12:0ACP) + NAD+  (cytosol)
   Genes: UO5_RS05740

98. 3-oxoacyl-[acyl-carrier-protein] synthase (n-C14:0), EC 2.3.1.41
   Dodecanoyl-ACP (n-C12:0ACP) + H+ + Malonyl-[acyl-carrier protein] -> 3-Oxotetradecanoyl-[acyl-carrier protein] + acyl carrier protein + CO2  (cytosol)
   Genes: (UO5_RS16355 or UO5_RS05745) and UO5_RS16380

99. 3-oxoacyl-[acyl-carrier-protein] reductase (n-C14:0), EC 1.1.1.100
   3-Oxotetradecanoyl-[acyl-carrier protein] + H+ + NADPH <-> (R)-3-Hydroxytetradecanoyl-[acyl-carrier protein] + NADP+  (cytosol)
   Genes: UO5_RS16360

100. 3-hydroxyacyl-[acyl-carrier-protein] dehydratase (n-C14:0), EC 4.2.1.59
   (R)-3-Hydroxytetradecanoyl-[acyl-carrier protein] -> H2O + trans-Tetradec-2-enoyl-[acyl-carrier protein]  (cytosol)

101. enoyl-[acyl-carrier-protein] reductase (NADH) (n-C14:0), EC 1.3.1.9
   H+ + NADH + trans-Tetradec-2-enoyl-[acyl-carrier protein] -> Myristoyl-ACP (n-C14:0ACP) + NAD+  (cytosol)
   Genes: UO5_RS05740

102. 3-oxoacyl-[acyl-carrier-protein] synthase (n-C16:0), EC 2.3.1.41
   H+ + Malonyl-[acyl-carrier protein] + Myristoyl-ACP (n-C14:0ACP) -> 3-Oxohexadecanoyl-[acyl-carrier protein] + acyl carrier protein + CO2  (cytosol)
   Genes: UO5_RS16380 and (UO5_RS05745 or UO5_RS16355)

103. 3-oxoacyl-[acyl-carrier-protein] reductase (n-C16:0), EC 1.1.1.100
   3-Oxohexadecanoyl-[acyl-carrier protein] + H+ + NADPH <-> R-3-hydroxypalmitoyl-[acyl-carrier protein] + NADP+  (cytosol)
   Genes: UO5_RS16360

104. 3-hydroxyacyl-[acyl-carrier-protein] dehydratase (n-C16:0), EC 4.2.1.59
   R-3-hydroxypalmitoyl-[acyl-carrier protein] -> H2O + trans-Hexadec-2-enoyl-[acyl-carrier protein]  (cytosol)

105. enoyl-[acyl-carrier-protein] reductase (NADH) (n-C16:0), EC 1.3.1.9
   H+ + NADH + trans-Hexadec-2-enoyl-[acyl-carrier protein] -> NAD+ + Palmitoyl-ACP (n-C16:0ACP)  (cytosol)
   Genes: UO5_RS05740

106. 3-oxoacyl-[acyl-carrier-protein] synthase (n-C18:0), EC 2.3.1.41
   H+ + Malonyl-[acyl-carrier protein] + Palmitoyl-ACP (n-C16:0ACP) -> 3-Oxooctadecanoyl-[acyl-carrier protein] + acyl carrier protein + CO2  (cytosol)
   Genes: UO5_RS16380 and (UO5_RS16355 or UO5_RS05745)

107. 3-oxoacyl-[acyl-carrier-protein] reductase (n-C18:0), EC 1.1.1.100
   3-Oxooctadecanoyl-[acyl-carrier protein] + H+ + NADPH <-> (R)-3-Hydroxyoctadecanoyl-[acyl-carrier protein] + NADP+  (cytosol)
   Genes: UO5_RS16360

108. 3-hydroxyacyl-[acyl-carrier-protein] dehydratase (n-C18:0), EC 4.2.1.59
   (R)-3-Hydroxyoctadecanoyl-[acyl-carrier protein] -> H2O + trans-octadec-2-enoyl-[acyl-carrier protein]  (cytosol)

109. enoyl-[acyl-carrier-protein] reductase (NADH) (n-C18:0), EC 1.3.1.9
   H+ + NADH + trans-octadec-2-enoyl-[acyl-carrier protein] -> NAD+ + Octadecanoyl-ACP (n-C18:0ACP)  (cytosol)
   Genes: UO5_RS05740

Genes: UO5_RS16360, UO5_RS16355, UO5_RS05745, UO5_RS16380, UO5_RS05740, UO5_RS06280

Subsystem: Fatty acid synthesis